One subsystem of Astrocyte with PAP GSMM (SchroederLabWSU/ecMMU1868-TPS), a genome-scale metabolic model of Mus musculus: 13 reactions and 10 genes.

reaction | equation | compartment | EC | gene rule | PMID
FAD diphosphatase | Flavin Adenine Dinucleotide Oxidized + Water + 2106.31 prot_A0A0R4J1Q7 => Adenosine Monophosphate + Flavin Mononucleotide + 2 Proton | cytoplasm | 3.6.1.18, 3.6.1.9 | Enpp1 | -
Acid phosphatase (FMN) | Flavin Mononucleotide + Water + 0.00932349 prot_Q4VAI2 => Orthophosphate + Riboflavin | cytoplasm | 3.1.3.102, 3.1.3.2 | Acp1 | -
Riboflavin kinase | Adenosine Triphosphate + 0.712296 prot_Q8CFV9 + Riboflavin => Adenosine Diphosphate + Flavin Mononucleotide + Proton | cytoplasm | 2.7.1.26 | Rfk | -
Acid phosphatase (FMN) | Flavin Mononucleotide + Water + 10.1197 prot_Q8CE08 => Orthophosphate + Riboflavin | cytoplasm | 3.1.3.102, 3.1.3.2 | Acp3 | -
Acid phosphatase (FMN) | Flavin Mononucleotide + Water + 0.0244081 prot_Q8BP40 => Orthophosphate + Riboflavin | cytoplasm | 3.1.3.102, 3.1.3.2 | Acp6 | -
Acid phosphatase (FMN) | Flavin Mononucleotide + Water + 0.0188638 prot_Q05117 => Orthophosphate + Riboflavin | cytoplasm | 3.1.3.102, 3.1.3.2 | Acp5 | -
FMN adenylyltransferase | Adenosine Triphosphate + Flavin Mononucleotide + Proton + 2.0556 prot_Q8R123 => Flavin Adenine Dinucleotide Oxidized + Diphosphate | cytoplasm | 2.7.7.2 | Flad1 | -
FAD diphosphatase | Flavin Adenine Dinucleotide Oxidized + Water + 152.941 prot_A0A1W2P6R0 => Adenosine Monophosphate + Flavin Mononucleotide + 2 Proton | cytoplasm | 3.6.1.18, 3.6.1.9 | Enpp3 | -
FAD diphosphatase | Flavin Adenine Dinucleotide Oxidized [extracellular] + Water [extracellular] + 2106.31 prot_A0A0R4J1Q7 [cytoplasm] => Adenosine Monophosphate [extracellular] + Flavin Mononucleotide [extracellular] + 2 Proton [extracellular] | several | 3.6.1.18, 3.6.1.9 | Enpp1 | -
FAD reductase | Flavin Adenine Dinucleotide Oxidized + Proton + Nicotinamide Adenine Dinucleotide - Reduced + 0.915963 prot_standard => Flavin Adenine Dinucleotide Reduced + Nicotinamide Adenine Dinucleotide | cytoplasm | 1.5.1.36, 1.5.1.37, 1.5.1.45 | - | -
FAD reductase | Flavin Adenine Dinucleotide Oxidized + Proton + Nicotinamide Adenine Dinucleotide Phosphate - Reduced + 5.5362 prot_A0A0U1RPU7 => Flavin Adenine Dinucleotide Reduced + Nicotinamide Adenine Dinucleotide Phosphate | cytoplasm | 1.5.1.30, 1.5.1.45 | Blvrb | -
Ferroxidase | 4 Iron (Fe2+) + 4 Proton + Oxygen + 2.85786 prot_A2AI62 => 4 Iron (Fe3+) + 2 Water | cytoplasm | 1.16.3.1 | Heph | -
Nicotinamide ribonucleotide phosphohydrolase | Water + Nicotinamide Ribotide + 0.915963 prot_standard => Orthophosphate + N-Ribosylnicotinamide | cytoplasm | 3.1.3.-, 3.1.3.5 | - | -

Subsystem: Vitamin B2 metabolism